Glucosinolate biosynthesis in Streptococcus equi subsp. zooepidemicus
Subsystem of Path2Models BMID000000141620, a genome-scale metabolic model of Streptococcus equi subsp. zooepidemicus. It holds 3 reactions and 2 genes.
The model assigns no subsystems; reactions are grouped by the KEGG pathway of their KEGG reaction, so a group may be only a fragment of its pathway. Arrows are two-way because the pipeline did not curate directions.

- 3-methyl-2-oxobutanoate + L-glutamate <=> L-valine zwitterion + 2-oxoglutarate in the intracellular. L-Valine:2-oxoglutarate aminotransferase (EC 2.6.1.42, 2.6.1.6), encoded by SZO_08260 or SZO_15930.
- 2-oxoglutarate + L-isoleucine zwitterion <=> (S)-3-methyl-2-oxovalerate + L-glutamate in the intracellular. L-Isoleucine:2-oxoglutarate aminotransferase (EC 2.6.1.42, 2.6.1.67), encoded by SZO_08260.
- 4-methyl-2-oxopentanoate + L-glutamate <=> L-leucine zwitterion + 2-oxoglutarate in the intracellular. L-Leucine:2-oxoglutarate aminotransferase (EC 2.6.1.42, 2.6.1.6, 2.6.1.67), encoded by SZO_08260.

Genes: SZO_08260, SZO_15930